A KEGG organism pathway
Organism: Mesorhizobium ciceri CC1192 (Prokaryotes > Bacteria > Alphaproteobacteria > Mesorhizobium) (part 2 of 2)
Genes are placed on KEGG's reference pathway by orthology. The organism may not use every step.

## Reaction sequence 15 (genes listed for only part of it)
7. N1-(5-Phospho-alpha-D-ribosyl)-5,6-dimethylbenzimidazole => alpha-Ribazole. Reaction R04594. No gene is listed for this step.
8. Adenosine-GDP-cobinamide + alpha-Ribazole => Cobamide coenzyme. Cobamide coenzyme + GMP <=> Adenosine-GDP-cobinamide + alpha-Ribazole (R05223, EC 2.7.8.26). Catalysed by adenosylcobinamide-GDP ribazoletransferase: A4R28_10405.

## Reaction sequence 16 (genes listed for only part of it)
1. GTP => 2,5-Diamino-6-(5-phospho-D-ribosylamino)pyrimidin-4(3H)-one. GTP + 4 H2O <=> Formate + 2,5-Diamino-6-(5-phospho-D-ribosylamino)pyrimidin-4(3H)-one + 2 Orthophosphate (R00425, EC 3.5.4.25). Catalysed by 3,4-dihydroxy 2-butanone 4-phosphate synthase / GTP cyclohydrolase II: A4R28_01850.
2. 2,5-Diamino-6-(5-phospho-D-ribosylamino)pyrimidin-4(3H)-one => 5-Amino-6-(5'-phosphoribosylamino)uracil. 2,5-Diamino-6-(5-phospho-D-ribosylamino)pyrimidin-4(3H)-one + H2O <=> 5-Amino-6-(5'-phosphoribosylamino)uracil + Ammonia (R03459, EC 3.5.4.26). Catalysed by diaminohydroxyphosphoribosylaminopyrimidine deaminase / 5-amino-6-(5-phosphoribosylamino)uracil reductase: A4R28_04665.
3. 5-Amino-6-(5'-phosphoribosylamino)uracil => 5-Amino-6-(5'-phospho-D-ribitylamino)uracil. 5-Amino-6-(5'-phospho-D-ribitylamino)uracil + NADP+ <=> 5-Amino-6-(5'-phosphoribosylamino)uracil + NADPH + H+ (R03458, EC 1.1.1.193). Catalysed by diaminohydroxyphosphoribosylaminopyrimidine deaminase / 5-amino-6-(5-phosphoribosylamino)uracil reductase: A4R28_04665.
4. 5-Amino-6-(5'-phospho-D-ribitylamino)uracil => 5-Amino-6-(1-D-ribitylamino)uracil. Reaction R07280. No gene is listed for this step.
5. New starting compound: D-Ribulose 5-phosphate => L-3,4-Dihydroxybutan-2-one 4-phosphate. D-Ribulose 5-phosphate <=> L-3,4-Dihydroxybutan-2-one 4-phosphate + Formate (R07281, EC 4.1.99.12). Catalysed by 3,4-dihydroxy 2-butanone 4-phosphate synthase / GTP cyclohydrolase II: A4R28_01850.
6. 5-Amino-6-(1-D-ribitylamino)uracil + L-3,4-Dihydroxybutan-2-one 4-phosphate => 6,7-Dimethyl-8-(D-ribityl)lumazine. 5-Amino-6-(1-D-ribitylamino)uracil + L-3,4-Dihydroxybutan-2-one 4-phosphate <=> 6,7-Dimethyl-8-(D-ribityl)lumazine + 2 H2O + Orthophosphate (R04457, EC 2.5.1.78). Catalysed by 6,7-dimethyl-8-ribityllumazine synthase: A4R28_01215, A4R28_04685.
7. 6,7-Dimethyl-8-(D-ribityl)lumazine => Riboflavin. 2 6,7-Dimethyl-8-(D-ribityl)lumazine <=> Riboflavin + 5-Amino-6-(1-D-ribitylamino)uracil (R00066, EC 2.5.1.9). Catalysed by riboflavin synthase: A4R28_04670.
8. Riboflavin => FMN. ATP + Riboflavin <=> ADP + FMN (R00549, EC 2.7.1.26). Catalysed by riboflavin kinase / FMN adenylyltransferase: A4R28_04090.
9. FMN => FAD. ATP + FMN <=> Diphosphate + FAD (R00161, EC 2.7.7.2). Catalysed by riboflavin kinase / FMN adenylyltransferase: A4R28_04090.

## Reaction sequence 17 (genes listed for only part of it)
1. Malonyl-[acyl-carrier protein] => Malonyl-[acp] methyl ester. Reaction R09543. No gene is listed for this step.
2. Malonyl-[acp] methyl ester => 3-Ketoglutaryl-[acp] methyl ester. Malonyl-[acp] methyl ester + Malonyl-[acyl-carrier protein] <=> 3-Ketoglutaryl-[acp] methyl ester + CO2 + Acyl-carrier protein (R10115, EC 2.3.1.179, 2.3.1.41). Catalysed by 3-oxoacyl-[acyl-carrier-protein] synthase I: A4R28_28335, A4R28_31175; 3-oxoacyl-[acyl-carrier-protein] synthase II: A4R28_03325, A4R28_09635, A4R28_09640, A4R28_25555.
3. 3-Ketoglutaryl-[acp] methyl ester => 3-Hydroxyglutaryl-[acp] methyl ester. 3-Ketoglutaryl-[acp] methyl ester + NADPH + H+ <=> 3-Hydroxyglutaryl-[acp] methyl ester + NADP+ (R10116, EC 1.1.1.100). Catalysed by 3-oxoacyl-[acyl-carrier protein] reductase: fabG (A4R28_00135), A4R28_03315, A4R28_05035, A4R28_06480, A4R28_07475, A4R28_13465, A4R28_16200, A4R28_25165, fabG (A4R28_29225).
4. 3-Hydroxyglutaryl-[acp] methyl ester => Enoylglutaryl-[acp] methyl ester. 3-Hydroxyglutaryl-[acp] methyl ester <=> Enoylglutaryl-[acp] methyl ester + H2O (R10117, EC 4.2.1.59). Catalysed by 3-hydroxyacyl-[acyl-carrier-protein] dehydratase: A4R28_07160.
5. Enoylglutaryl-[acp] methyl ester => Glutaryl-[acp] methyl ester. Enoylglutaryl-[acp] methyl ester + NADPH + H+ <=> Glutaryl-[acp] methyl ester + NADP+ (R10118, EC 1.3.1.10). Catalysed by enoyl-[acyl-carrier protein] reductase I: A4R28_01830, A4R28_28330.
6. Glutaryl-[acp] methyl ester => 3-Ketopimeloyl-[acp] methyl ester. Glutaryl-[acp] methyl ester + Malonyl-[acyl-carrier protein] <=> 3-Ketopimeloyl-[acp] methyl ester + CO2 + Acyl-carrier protein (R10119, EC 2.3.1.179, 2.3.1.41). Catalysed by 3-oxoacyl-[acyl-carrier-protein] synthase I: A4R28_28335, A4R28_31175; 3-oxoacyl-[acyl-carrier-protein] synthase II: A4R28_03325, A4R28_09635, A4R28_09640, A4R28_25555.
7. 3-Ketopimeloyl-[acp] methyl ester => 3-Hydroxypimeloyl-[acp] methyl ester. 3-Ketopimeloyl-[acp] methyl ester + NADPH + H+ <=> 3-Hydroxypimeloyl-[acp] methyl ester + NADP+ (R10120, EC 1.1.1.100). Catalysed by 3-oxoacyl-[acyl-carrier protein] reductase: fabG, A4R28_03315, A4R28_05035, A4R28_06480, A4R28_07475, A4R28_13465, A4R28_16200, A4R28_25165.
8. 3-Hydroxypimeloyl-[acp] methyl ester => Enoylpimeloyl-[acp] methyl ester. 3-Hydroxypimeloyl-[acp] methyl ester <=> Enoylpimeloyl-[acp] methyl ester + H2O (R10121, EC 4.2.1.59). Catalysed by 3-hydroxyacyl-[acyl-carrier-protein] dehydratase: A4R28_07160.
9. Enoylpimeloyl-[acp] methyl ester => Pimeloyl-[acyl-carrier protein] methyl ester. Enoylpimeloyl-[acp] methyl ester + NADPH + H+ <=> Pimeloyl-[acyl-carrier protein] methyl ester + NADP+ (R10122, EC 1.3.1.10). Catalysed by enoyl-[acyl-carrier protein] reductase I: A4R28_01830, A4R28_28330.
10. Pimeloyl-[acyl-carrier protein] methyl ester => Pimeloyl-[acyl-carrier protein]. Reaction R09725. No gene is listed for this step.

## Reaction sequence 18
1. L-Glutamine => Carbamoyl phosphate. 2 ATP + L-Glutamine + HCO3- + H2O <=> 2 ADP + Orthophosphate + L-Glutamate + Carbamoyl phosphate (R00575, EC 6.3.5.5). Catalysed by carbamoyl-phosphate synthase large subunit: A4R28_15295; carbamoyl-phosphate synthase small subunit: A4R28_15215.
2. Carbamoyl phosphate => N-Carbamoyl-L-aspartate. Carbamoyl phosphate + L-Aspartate <=> Orthophosphate + N-Carbamoyl-L-aspartate (R01397, EC 2.1.3.2). Catalysed by aspartate carbamoyltransferase catalytic subunit: pyrB (A4R28_06955).
3. N-Carbamoyl-L-aspartate => (S)-Dihydroorotate. (S)-Dihydroorotate + H2O <=> N-Carbamoyl-L-aspartate (R01993, EC 3.5.2.3). Catalysed by dihydroorotase: A4R28_03055, A4R28_06950, A4R28_23940.
4. (S)-Dihydroorotate => Orotate. (S)-Dihydroorotate + Quinone <=> Orotate + Hydroquinone (R01868, EC 1.3.5.2). Catalysed by dihydroorotate dehydrogenase: A4R28_28785.
5. Orotate + 5-Phospho-alpha-D-ribose 1-diphosphate => Orotidine 5'-phosphate. Orotidine 5'-phosphate + Diphosphate <=> Orotate + 5-Phospho-alpha-D-ribose 1-diphosphate (R01870, EC 2.4.2.10). Catalysed by orotate phosphoribosyltransferase: A4R28_02945.
6. Orotidine 5'-phosphate => UMP. Orotidine 5'-phosphate <=> UMP + CO2 (R00965, EC 4.1.1.23). Catalysed by orotidine-5'-phosphate decarboxylase: A4R28_24780.

## Reaction sequence 19 (genes listed for only part of it)
1. L-Tryptophan => L-Formylkynurenine. L-Tryptophan + Oxygen <=> L-Formylkynurenine (R00678, EC 1.13.11.11). Catalysed by tryptophan 2,3-dioxygenase: A4R28_07205.
2. L-Formylkynurenine => L-Kynurenine. L-Formylkynurenine + H2O <=> Formate + L-Kynurenine (R01959, EC 3.5.1.9). Catalysed by arylformamidase: A4R28_00175, A4R28_07215.
3. L-Kynurenine => 3-Hydroxy-L-kynurenine. Reaction R01960. No gene is listed for this step.
4. 3-Hydroxy-L-kynurenine => 3-Hydroxyanthranilate. 3-Hydroxy-L-kynurenine + H2O <=> 3-Hydroxyanthranilate + L-Alanine (R02668, EC 3.7.1.3). Catalysed by kynureninase: A4R28_07200.
5. 3-Hydroxyanthranilate => 2-Amino-3-carboxymuconate semialdehyde. Reaction R02665. No gene is listed for this step.
6. 2-Amino-3-carboxymuconate semialdehyde => Quinolinate. Quinolinate + H2O <=> 2-Amino-3-carboxymuconate semialdehyde (R04293). Non-enzymatic.
7. Quinolinate => Nicotinate D-ribonucleotide. Reaction R03348 (A4R28_20965), as in step 3 of reaction sequence 3.
8. Nicotinate D-ribonucleotide => Deamino-NAD+. Reaction R03005 (A4R28_20610), as in step 4 of reaction sequence 3.
9. Deamino-NAD+ => NAD+. Reaction R00189 (nadE, A4R28_06445), as in step 5 of reaction sequence 3.

## Reaction sequence 20 (genes listed for only part of it)
1. Chorismate <=> 4-Hydroxybenzoate. Reaction R01302. No gene is listed for this step.
2. 4-Hydroxybenzoate + all-trans-Polyprenyl diphosphate => 4-Hydroxy-3-polyprenylbenzoate. all-trans-Polyprenyl diphosphate + 4-Hydroxybenzoate <=> 4-Hydroxy-3-polyprenylbenzoate + Diphosphate (R05000, EC 2.5.1.39). Catalysed by 4-hydroxybenzoate polyprenyltransferase: ubiA (A4R28_01775).
3. 4-Hydroxy-3-polyprenylbenzoate => 2-Polyprenylphenol. Reaction R04985. No gene is listed for this step.
4. 2-Polyprenylphenol => 2-Polyprenyl-6-hydroxyphenol. Reaction R08768. No gene is listed for this step.
5. 2-Polyprenyl-6-hydroxyphenol => 2-Polyprenyl-6-methoxyphenol. 2-Polyprenyl-6-hydroxyphenol + S-Adenosyl-L-methionine <=> 2-Polyprenyl-6-methoxyphenol + S-Adenosyl-L-homocysteine (R08769, EC 2.1.1.222). Catalysed by 2-polyprenyl-6-hydroxyphenyl methylase / 3-demethylubiquinone-9 3-methyltransferase: A4R28_18670.
6. 2-Polyprenyl-6-methoxyphenol => 2-Methoxy-6-all-trans-polyprenyl-1,4-benzoquinol. 2-Polyprenyl-6-methoxyphenol + Oxygen <=> 2-Methoxy-6-all-trans-polyprenyl-1,4-benzoquinol + H2O (R12658, EC 1.14.13.-). Catalysed by 2-octaprenyl-6-methoxyphenol hydroxylase: A4R28_07565, A4R28_23280.
7. 2-Methoxy-6-all-trans-polyprenyl-1,4-benzoquinol => 5-Methoxy-2-methyl-3-(all-trans-polyprenyl)benzene-1,4-diol. S-Adenosyl-L-methionine + 2-Methoxy-6-all-trans-polyprenyl-1,4-benzoquinol <=> S-Adenosyl-L-homocysteine + 5-Methoxy-2-methyl-3-(all-trans-polyprenyl)benzene-1,4-diol (R09737, EC 2.1.1.201). Catalysed by demethylmenaquinone methyltransferase / 2-methoxy-6-polyprenyl-1,4-benzoquinol methylase: A4R28_17765.
8. 5-Methoxy-2-methyl-3-(all-trans-polyprenyl)benzene-1,4-diol => 3-Demethylubiquinol. Reaction R12067. No gene is listed for this step.
9. 3-Demethylubiquinol => Ubiquinol. S-Adenosyl-L-methionine + 3-Demethylubiquinol <=> S-Adenosyl-L-homocysteine + Ubiquinol (R12657, EC 2.1.1.64). Catalysed by 2-polyprenyl-6-hydroxyphenyl methylase / 3-demethylubiquinone-9 3-methyltransferase: A4R28_18670.

## Reaction sequence 21 (genes listed for only part of it)
1. D-Erythrose 4-phosphate <=> 4-Phospho-D-erythronate. Reaction R01825. No gene is listed for this step.
2. 4-Phospho-D-erythronate <=> 2-Oxo-3-hydroxy-4-phosphobutanoate. Reaction R04210. No gene is listed for this step.
3. 2-Oxo-3-hydroxy-4-phosphobutanoate <=> O-Phospho-4-hydroxy-L-threonine. O-Phospho-4-hydroxy-L-threonine + 2-Oxoglutarate <=> 2-Oxo-3-hydroxy-4-phosphobutanoate + L-Glutamate (R05085, EC 2.6.1.52). Catalysed by phosphoserine aminotransferase: A4R28_20155.
4. O-Phospho-4-hydroxy-L-threonine => 2-Amino-3-oxo-4-phosphonooxybutyrate. O-Phospho-4-hydroxy-L-threonine + NAD+ <=> 2-Amino-3-oxo-4-phosphonooxybutyrate + NADH + H+ (R05681, EC 1.1.1.262). Catalysed by 4-hydroxythreonine-4-phosphate dehydrogenase: A4R28_03350, A4R28_30775.
5. 2-Amino-3-oxo-4-phosphonooxybutyrate => 3-Amino-2-oxopropyl phosphate. 2-Amino-3-oxo-4-phosphonooxybutyrate <=> 3-Amino-2-oxopropyl phosphate + CO2 (R07406, EC 1.1.1.262). Catalysed by 4-hydroxythreonine-4-phosphate dehydrogenase: A4R28_03350, A4R28_30775.
6. 3-Amino-2-oxopropyl phosphate => Pyridoxine phosphate. 3-Amino-2-oxopropyl phosphate + 1-Deoxy-D-xylulose 5-phosphate <=> Pyridoxine phosphate + Orthophosphate + 2 H2O (R05838, EC 2.6.99.2). Catalysed by pyridoxine 5-phosphate synthase: A4R28_10505.
7. Pyridoxine phosphate => Pyridoxal phosphate. Pyridoxine phosphate + Oxygen <=> Hydrogen peroxide + Pyridoxal phosphate (R00278, EC 1.4.3.5). Catalysed by pyridoxamine 5'-phosphate oxidase: A4R28_01815.

## Reaction sequence 22 (genes listed for only part of it)
1. Sulfur-carrier protein => Adenylyl-[sulfur-carrier protein]. Reaction R07459. No gene is listed for this step.
2. Adenylyl-[sulfur-carrier protein] => Thiocarboxy-[sulfur-carrier protein]. Reaction R07461. No gene is listed for this step.
3. New starting compound: Glycine => Iminoglycine. Glycine + Oxygen <=> Iminoglycine + Hydrogen peroxide (R07463, EC 1.4.3.19). Catalysed by glycine oxidase: A4R28_22285.
4. 1-Deoxy-D-xylulose 5-phosphate + Iminoglycine + Thiocarboxy-[sulfur-carrier protein] => 2-[(2R,5Z)-2-Carboxy-4-methylthiazol-5(2H)-ylidene]ethyl phosphate. 1-Deoxy-D-xylulose 5-phosphate + Iminoglycine + Thiocarboxy-[sulfur-carrier protein] <=> 2-[(2R,5Z)-2-Carboxy-4-methylthiazol-5(2H)-ylidene]ethyl phosphate + Sulfur-carrier protein + 2 H2O (R10247, EC 2.8.1.10). Catalysed by thiazole synthase: A4R28_22295.
5. 2-[(2R,5Z)-2-Carboxy-4-methylthiazol-5(2H)-ylidene]ethyl phosphate => 2-(2-Carboxy-4-methylthiazol-5-yl)ethyl phosphate. Reaction R09977. No gene is listed for this step.
6. New starting compound: Aminoimidazole ribotide => 4-Amino-2-methyl-5-(phosphooxymethyl)pyrimidine. Aminoimidazole ribotide + S-Adenosyl-L-methionine <=> 4-Amino-2-methyl-5-(phosphooxymethyl)pyrimidine + 5'-Deoxyadenosine + L-Methionine + Formate + CO (R03472, EC 4.1.99.17). Catalysed by phosphomethylpyrimidine synthase: A4R28_22280.
7. 4-Amino-2-methyl-5-(phosphooxymethyl)pyrimidine => 4-Amino-5-hydroxymethyl-2-methylpyrimidine diphosphate. ATP + 4-Amino-2-methyl-5-(phosphooxymethyl)pyrimidine <=> ADP + 4-Amino-5-hydroxymethyl-2-methylpyrimidine diphosphate (R04509, EC 2.7.4.7). Catalysed by hydroxymethylpyrimidine/phosphomethylpyrimidine kinase: A4R28_22305.
8. 4-Amino-5-hydroxymethyl-2-methylpyrimidine diphosphate + 2-(2-Carboxy-4-methylthiazol-5-yl)ethyl phosphate => Thiamin monophosphate. 4-Amino-5-hydroxymethyl-2-methylpyrimidine diphosphate + 2-(2-Carboxy-4-methylthiazol-5-yl)ethyl phosphate <=> Thiamin monophosphate + Diphosphate + CO2 (R10712, EC 2.5.1.3). Catalysed by thiamine-phosphate pyrophosphorylase: A4R28_20305, A4R28_22300.
9. Thiamin monophosphate => Thiamin diphosphate. Reaction R00617. No gene is listed for this step.

## Further reactions
Demethylmenaquinol => Menaquinol. Demethylmenaquinol + S-Adenosyl-L-methionine <=> Menaquinol + S-Adenosyl-L-homocysteine (R09736, EC 2.1.1.163). Catalysed by demethylmenaquinone methyltransferase / 2-methoxy-6-polyprenyl-1,4-benzoquinol methylase: A4R28_17765.
Coproporphyrin III => Fe-coproporphyrin III. Fe-coproporphyrin III + 2 H+ <=> Coproporphyrin III + Fe2+ (R11329, EC 4.99.1.9). Catalysed by protoporphyrin/coproporphyrin ferrochelatase: hemH.
Glycine => 5-Aminolevulinate. Succinyl-CoA + Glycine <=> 5-Aminolevulinate + CoA + CO2 (R00830, EC 2.3.1.37). Catalysed by 5-aminolevulinate synthase: A4R28_28830.
Sirohydrochlorin => Siroheme. Siroheme + 2 H+ <=> Fe2+ + Sirohydrochlorin (R02864, EC 4.99.1.4). Catalysed by uroporphyrin-III C-methyltransferase / precorrin-2 dehydrogenase / sirohydrochlorin ferrochelatase: A4R28_18085.
D-Glucose 1-phosphate => UDP-glucose. UTP + D-Glucose 1-phosphate <=> Diphosphate + UDP-glucose (R00289, EC 2.7.7.9). Catalysed by UTP--glucose-1-phosphate uridylyltransferase: A4R28_17260, A4R28_27240.
UDP-glucose => UDP-glucuronate. UDP-glucose + H2O + 2 NAD+ <=> UDP-glucuronate + 2 NADH + 2 H+ (R00286, EC 1.1.1.22). Catalysed by UDPglucose 6-dehydrogenase: A4R28_27190.
L-Gulonate => L-Gulono-1,4-lactone. L-Gulono-1,4-lactone + H2O <=> L-Gulonate (R02933, EC 3.1.1.17). Catalysed by gluconolactonase: A4R28_23090, A4R28_23530.
Thiamine => Thiamin diphosphate. ATP + Thiamine <=> AMP + Thiamin diphosphate (R00619, EC 2.7.6.2). Catalysed by thiamine pyrophosphokinase: A4R28_20110.
[5-(Aminomethyl)furan-3-yl]methyl diphosphate + gamma-Glutamyltyramine => (4-{4-[2-(gamma-L-Glutamylamino)ethyl]phenoxymethyl}furan-2-yl)methanamine. [5-(Aminomethyl)furan-3-yl]methyl diphosphate + gamma-Glutamyltyramine <=> (4-{4-[2-(gamma-L-Glutamylamino)ethyl]phenoxymethyl}furan-2-yl)methanamine + Diphosphate (R11040, EC 2.5.1.131). Catalysed by (4-(4-[2-(gamma-L-glutamylamino)ethyl]phenoxymethyl)furan-2-yl)methanamine synthase: A4R28_05730.
3-Aminopropanal => beta-Alanine. 3-Aminopropanal + NAD+ + H2O <=> beta-Alanine + NADH + H+ (R00904, EC 1.2.1.3). Catalysed by aldehyde dehydrogenase (NAD+): A4R28_00140, A4R28_13975, A4R28_24900, A4R28_30780.
8-Amino-7-(carboxyamino)nonanoate => Dethiobiotin. 8-Amino-7-(carboxyamino)nonanoate + ATP <=> Dethiobiotin + ADP + Orthophosphate (R12934, EC 6.3.3.3). Catalysed by dethiobiotin synthetase: A4R28_20980.
Chorismate => 4-Amino-4-deoxychorismate. Chorismate + L-Glutamine <=> 4-Amino-4-deoxychorismate + L-Glutamate (R01716, EC 2.6.1.85). Catalysed by para-aminobenzoate synthetase component I: A4R28_17200.
4-Amino-4-deoxychorismate => 4-Aminobenzoate. 4-Amino-4-deoxychorismate <=> 4-Aminobenzoate + Pyruvate (R05553, EC 4.1.3.38). Catalysed by 4-amino-4-deoxychorismate lyase: A4R28_17205.
Phylloquinone => Phylloquinol. Phylloquinone + NADH + H+ <=> Phylloquinol + NAD+ (R03816, EC 1.6.5.2). Catalysed by NAD(P)H dehydrogenase (quinone): A4R28_10105; NAD(P)H dehydrogenase (quinone): A4R28_10495.
Heme => Heme O. Heme + H2O + trans,trans-Farnesyl diphosphate <=> Heme O + Diphosphate (R07411, EC 2.5.1.141). Catalysed by heme o synthase: A4R28_01960.
Heme O => Heme A. Heme O + H2O + 2 Acceptor <=> Heme A + 2 Reduced acceptor (R07412, EC 1.17.99.9). Catalysed by heme a synthase: A4R28_04840.
GTP => 7,8-Dihydroneopterin 3'-triphosphate. GTP + H2O <=> 7,8-Dihydroneopterin 3'-triphosphate + Formate (R00424, EC 3.5.4.16). Catalysed by GTP cyclohydrolase IA: A4R28_06010.
7,8-Dihydroneopterin 3'-triphosphate => 6-Pyruvoyltetrahydropterin. 7,8-Dihydroneopterin 3'-triphosphate <=> 6-Pyruvoyltetrahydropterin + Triphosphate (R04286, EC 4.2.3.12). Catalysed by 6-pyruvoyltetrahydropterin/6-carboxytetrahydropterin synthase: A4R28_21950.
4-Methyl-5-(2-phosphooxyethyl)thiazole + 4-Amino-5-hydroxymethyl-2-methylpyrimidine diphosphate => Thiamin monophosphate. 4-Amino-5-hydroxymethyl-2-methylpyrimidine diphosphate + 4-Methyl-5-(2-phosphooxyethyl)thiazole <=> Diphosphate + Thiamin monophosphate (R03223, EC 2.5.1.3). Catalysed by thiamine-phosphate pyrophosphorylase: A4R28_20305, A4R28_22300.
Menaquinone => Menaquinol. Menaquinone + H+ + NADH <=> Menaquinol + NAD+ (R02964, EC 1.6.5.2). Catalysed by NAD(P)H dehydrogenase (quinone): A4R28_10105; NAD(P)H dehydrogenase (quinone): A4R28_10495.
NAD+ => NADP+. ATP + NAD+ <=> ADP + NADP+ (R00104, EC 2.7.1.23). Catalysed by NAD+ kinase: A4R28_08745.
Dihydrofolate <=> Folate. Dihydrofolate + NAD+ <=> Folate + NADH + H+ (R02235, EC 1.5.1.3). Catalysed by dihydrofolate reductase: A4R28_10655.
Folate => Tetrahydrofolate. Tetrahydrofolate + 2 NAD+ <=> Folate + 2 NADH + 2 H+ (R00937, EC 1.5.1.3). Catalysed by dihydrofolate reductase: A4R28_10655.
Tetrahydrofolate <=> THF-L-glutamate. ATP + Tetrahydrofolate + L-Glutamate <=> ADP + Orthophosphate + THF-L-glutamate (R00942, EC 6.3.2.17). Catalysed by dihydrofolate synthase / folylpolyglutamate synthase: A4R28_26105.
Folate => Tetrahydrofolate. Tetrahydrofolate + 2 NADP+ <=> Folate + 2 NADPH + 2 H+ (R00940, EC 1.5.1.3). Catalysed by dihydrofolate reductase: A4R28_10655.
Dihydrofolate <=> Folate. Dihydrofolate + NADP+ <=> Folate + NADPH + H+ (R02236, EC 1.5.1.3). Catalysed by dihydrofolate reductase: A4R28_10655.
UDP-glucuronate <=> UDP-D-galacturonate (R01385, EC 5.1.3.6). Catalysed by UDP-glucuronate 4-epimerase: A4R28_02180.
4-Amino-5-hydroxymethyl-2-methylpyrimidine => 4-Amino-2-methyl-5-(phosphooxymethyl)pyrimidine. ATP + 4-Amino-5-hydroxymethyl-2-methylpyrimidine <=> ADP + 4-Amino-2-methyl-5-(phosphooxymethyl)pyrimidine (R03471, EC 2.7.1.49). Catalysed by hydroxymethylpyrimidine/phosphomethylpyrimidine kinase: A4R28_22305.
Enzyme N6-(dihydrolipoyl)lysine <=> Enzyme N6-(lipoyl)lysine. Enzyme N6-(dihydrolipoyl)lysine + NAD+ <=> Enzyme N6-(lipoyl)lysine + NADH + H+ (R07618, EC 1.8.1.4). Catalysed by dihydrolipoyl dehydrogenase: A4R28_08110, A4R28_23435, A4R28_23985.
Pyridoxal <=> Pyridoxal phosphate. ATP + Pyridoxal <=> ADP + Pyridoxal phosphate (R00174, EC 2.7.1.35). Catalysed by pyridoxine kinase: A4R28_22765.
L-Methionine => S-Adenosyl-L-methionine. Orthophosphate + Diphosphate + S-Adenosyl-L-methionine <=> ATP + L-Methionine + H2O (R00177, EC 2.5.1.6). Catalysed by S-adenosylmethionine synthetase: A4R28_21055, A4R28_28265.
Nicotinamide => Nicotinate. Nicotinamide + H2O <=> Nicotinate + Ammonia (R01268, EC 3.5.1.19). Catalysed by nicotinamidase/pyrazinamidase: A4R28_25480.
Nicotinate => Nicotinate D-ribonucleotide. Nicotinate D-ribonucleotide + Diphosphate + ADP + Orthophosphate <=> Nicotinate + 5-Phospho-alpha-D-ribose 1-diphosphate + ATP + H2O + H+ (R01724, EC 6.3.4.21). Catalysed by nicotinate phosphoribosyltransferase: A4R28_25520.
Cob(I)alamin => Cobamide coenzyme. ATP + Cob(I)alamin <=> Triphosphate + Cobamide coenzyme (R01492, EC 2.5.1.17). Catalysed by cob(I)alamin adenosyltransferase: A4R28_18825; cob(I)alamin adenosyltransferase: A4R28_10165.
Pyridoxine <=> Pyridoxine phosphate. ATP + Pyridoxine <=> ADP + Pyridoxine phosphate (R01909, EC 2.7.1.35). Catalysed by pyridoxine kinase: A4R28_22765.
3-(4-Hydroxyphenyl)pyruvate => Homogentisate. 3-(4-Hydroxyphenyl)pyruvate + Oxygen <=> Homogentisate + CO2 (R02521, EC 1.13.11.27). Catalysed by 4-hydroxyphenylpyruvate dioxygenase: A4R28_04350.
5,6,7,8-Tetrahydromethanopterin => Tetrahydrosarcinapterin. ATP + 5,6,7,8-Tetrahydromethanopterin + L-Glutamate <=> ADP + Orthophosphate + Tetrahydrosarcinapterin (R09594, EC 6.3.2.33). Catalysed by tetrahydromethanopterin:alpha-L-glutamate ligase: A4R28_05750.
L-Cysteine => [Enzyme]-S-sulfanylcysteine. [Enzyme]-cysteine + L-Cysteine <=> [Enzyme]-S-sulfanylcysteine + L-Alanine (R07460, EC 2.8.1.7). Catalysed by cysteine desulfurase: A4R28_05115, A4R28_22050.
7,8-Dihydromethanopterin => 5,6,7,8-Tetrahydromethanopterin. 5,6,7,8-Tetrahydromethanopterin + Acceptor <=> 7,8-Dihydromethanopterin + Reduced acceptor (R10802, EC 1.5.99.15). Catalysed by dihydromethanopterin reductase (acceptor): A4R28_05715.
7,8-Dihydrobiopterin => Tetrahydrobiopterin. Tetrahydrobiopterin + NADP+ <=> 7,8-Dihydrobiopterin + NADPH + H+ (R11765, EC 1.5.1.3). Catalysed by dihydrofolate reductase: A4R28_10655.
THF-polyglutamate <=> THF-polyglutamate. ATP + THF-polyglutamate(n) + L-Glutamate <=> ADP + Orthophosphate + THF-polyglutamate(n+1) (R04241, EC 6.3.2.17). Catalysed by dihydrofolate synthase / folylpolyglutamate synthase: A4R28_26105.

This pathway is Biosynthesis of cofactors - Mesorhizobium ciceri CC1192.
KEGG pathway mcic01240

## Modules complete in this genome
Tetrahydrofolate biosynthesis, GTP => THF (M00126)
Adenine ribonucleotide biosynthesis, IMP => ADP,ATP (M00049)
Pyrimidine ribonucleotide biosynthesis, UMP => UDP/UTP,CDP/CTP (M00052)
C1-unit interconversion, prokaryotes (M00140)
NAD biosynthesis, aspartate => quinolinate => NAD (M00115)
Glutathione biosynthesis, glutamate => glutathione (M00118)
Pantothenate biosynthesis, valine/L-aspartate => pantothenate (M00119)
Coenzyme A biosynthesis, pantothenate => CoA (M00120)
Biotin biosynthesis, pimeloyl-ACP/CoA => biotin (M00123)
Lipoic acid biosynthesis, plants and bacteria, octanoyl-ACP => dihydrolipoyl-E2/H (M00881)
Molybdenum cofactor biosynthesis, GTP => molybdenum cofactor (M00880)
Cobalamin biosynthesis, aerobic, uroporphyrinogen III => precorrin 2 => cobyrinate a,c-diamide (M00925)
